Organism: Bos taurus
Category: Metabolic

## Description
A triglyceride (TG, triacylglycerol, TAG, or triacylglyceride) is an ester derived from glycerol and three fatty acids. Triglycerides are the main constituents of body fat in humans and other animals, as well as vegetable fat. They are also present in the blood to enable the bidirectional transference of adipose fat and blood glucose from the liver, and are a major component of human skin oils (Wikipedia). De novo biosynthesis of triglycerides is also known as the phosphatidic acid pathway, and it is mainly associated with the liver and adipose tissue. All membrane-localized enzymes are coloured dark green in the image. First, dihydroxyacetone phosphate (or glycerone phosphate) from glycolysis is used by the cytosolic enzyme glycerol-3-phosphate dehydrogenase [NAD(+)] to synthesize sn-glycerol 3-phosphate. Second, the mitochondrial outer membrane enzyme glycerol-3-phosphate acyltransferase esterifies an acyl-group to the sn-1 position of sn-glycerol 3-phosphate to form 1-acyl-sn-glycerol 3-phosphate (lysophosphatidic acid or LPA). The next three steps are localized to the endoplasmic reticulum membrane. The enzyme 1-acyl-sn-glycerol-3-phosphate acyltransferase converts LPA into phosphatidic acid (1,2-diacyl-sn-glycerol 3-phosphate) by esterifying an acyl-group to the sn-2 position of the glycerol backbone. Next, magnesium-dependent phosphatidate phosphatase catalyzes the conversion of phosphatidic acid into diacylglycerol. Last, the enzyme diacylglycerol O-acyltransferase synthesizes triacylglycerol from diacylglycerol and a fatty acyl-CoA.

## Proteins
Glycerol-3-phosphate dehydrogenase [NAD(+)], cytoplasmic (GPD1, Q5EA88); Dihydroxyacetone phosphate acyltransferase (GNPAT, A4IF87); Lipin 1 (LPIN1, E1BPE8); Diacylglycerol O-acyltransferase 1 (DGAT1, Q8MK44); 1-acyl-sn-glycerol-3-phosphate acyltransferase alpha (AGPAT1, Q95JH2)

## Metabolites
Clupanodonoyl-CoA; Coenzyme A; DG(15:0/22:1(13Z)/0:0); Dihydroxyacetone phosphate; Erucoyl-CoA; Glycerol 3-phosphate; Hydrogen Ion; LPA(15:0/0:0); NAD; NADH; PA(15:0/22:1(13Z)); Pentadecanoyl-CoA; Phosphate; TG(15:0/22:1(13Z)/22:5(7Z,10Z,13Z,16Z,19Z)); Water

## Steps
1. NADH + Dihydroxyacetone phosphate + Hydrogen Ion => NAD + Glycerol 3-phosphate; catalyst: Glycerol-3-phosphate dehydrogenase [NAD(+)], cytoplasmic (GPD1)
2. Pentadecanoyl-CoA + Glycerol 3-phosphate => Coenzyme A + LPA(15:0/0:0); catalyst: Dihydroxyacetone phosphate acyltransferase (GNPAT)
3. Transport: LPA(15:0/0:0) [Mitochondrial Outer Membrane] => LPA(15:0/0:0) [Endoplasmic Reticulum Membrane]
4. LPA(15:0/0:0) + Erucoyl-CoA => Coenzyme A + PA(15:0/22:1(13Z)); catalyst: 1-acyl-sn-glycerol-3-phosphate acyltransferase alpha (AGPAT1)
5. PA(15:0/22:1(13Z)) + Water => DG(15:0/22:1(13Z)/0:0) + Phosphate; catalyst: Lipin 1 (LPIN1)
6. Clupanodonoyl-CoA + DG(15:0/22:1(13Z)/0:0) => Coenzyme A + TG(15:0/22:1(13Z)/22:5(7Z,10Z,13Z,16Z,19Z)); catalyst: Diacylglycerol O-acyltransferase 1 (DGAT1)

## Linked pathways
Glycolysis via Dihydroxyacetone phosphate

Pathway: De Novo Triacylglycerol Biosynthesis TG(15:0/22:1(13Z)/22:5(7Z,10Z,13Z,16Z,19Z)) (SMP0073839, PW074855)